One subsystem of AGORA2 Lactobacillus iners SPIN 1401G, a genome-scale metabolic model of Lactobacillus iners SPIN 1401G, version 2.01: 7 reactions and 1 gene.
Reactions are grouped by the subsystem they have in other AGORA2 strains.

1. adenosylcobyric acid synthase (glutamine-hydrolysing), EC 6.3.5.10
   Adenosyl cobyrinate diamide + 4 ATP + 4 L-glutamine + 4 Water → adenosyl-cobyric acid + 4 ADP + 4 L-glutamate + 4 proton + 4 hydrogenphosphate  (cytoplasm)
   Genes: 879295.3.805.peg

2. Cobinamide adenyltransferase, EC 2.5.1.17
   ATP + Cobinamide + proton ⇌ Adenosyl cobinamide + triphosphate(5-)  (cytoplasm)

3. Adenosyl cobinamide kinase, EC 2.7.1.156
   Adenosyl cobinamide + ATP → Adenosyl cobinamide phosphate + ADP + proton  (cytoplasm)

4. Adenosyl cobinamide phosphate guanyltransferase, EC 2.7.1.156
   Adenosyl cobinamide phosphate + GTP + proton → Adenosine-GDP-cobinamide + Diphosphate  (cytoplasm)

5. Adenosylcobalamin 5-phosphate synthase, EC 3.1.3.73
   Adenosine-GDP-cobinamide + N1-(alpha-D-ribosyl)-5,6-dimethylbenzimidazole → Adenosylcobalamin + GMP + proton  (cytoplasm)

6. Oxygen Independent coproporphyrinogen-III oxidase, EC 1.3.99.22
   2 S-Adenosyl-L-methionine + Coproporphyrinogen III → 2 Carbon dioxide + 2 5-Deoxyadenosine + 2 L-methionine + Protoporphyrinogen IX  (cytoplasm)

7. alpha-ribazole 5-phosphate phosphatase, EC 3.1.3.-
   N1-(5-Phospho-alpha-D-ribosyl)-5,6-dimethylbenzimidazole + Water → hydrogenphosphate + N1-(alpha-D-ribosyl)-5,6-dimethylbenzimidazole  (cytoplasm)

Subsystem: Vitamin B12 metabolism